KEGGMatrix (TheMEMOLab/SalmonMicrobialGenomeAtlas_SMGA): alpha-Linolenic acid metabolism
Organism: an organism or community that the file does not name
29 reactions.
The model file names no subsystems; reactions are grouped by the subsystem or pathway that their identifiers have in BiGG, VMH, KEGG or MetaCyc, so a group may be only a fragment of its pathway.

reaction | equation | compartment | EC | gene rule | PMID
8-[(1R,2R)-3-oxo-2-{(Z)-pent-2-enyl}cyclopentyl]octanoate:NADP+ | NADP+ + OPC-8:0 ⇌ H+ + NADPH + 12-OPDA | cytosol | - | - | -
(9Z)-(13S)-12,13-Epoxyoctadeca-9,11,15-trienoate isomerase | 12,13(S)-EOT ⇌ 12-OPDA | cytosol | - | - | -
S-adenosyl-L-methionine:jasmonate O-methyltransferase | amet + Jasmonate ⇌ S-Adenosyl-L-homocysteine + Methyl jasmonate | cytosol | - | - | -
rxn07649 | H2O + Lecithin ⇌ 2-Lysolecithin + Linolenate | cytosol | - | - | -
rxn07650 | H2O + Lecithin ⇌ 3-Lysolecithin + Linolenate | cytosol | - | - | -
rxn07651 | O2 + AH2 + Linolenate ⇌ 2 H2O + A + strdnc | cytosol | - | - | -
rxn07654 | O2 + Linolenate ⇌ 9(S)-HPOT | cytosol | - | - | -
rxn07655 | 9(S)-HPOT ⇌ H2O + 9,10-EOT | cytosol | - | - | -
rxn07656 | 9,10-EOT ⇌ 10-OPDA | cytosol | - | - | -
rxn07657 | 9(S)-HPOT ⇌ H2O + Colnelenic acid | cytosol | - | - | -
rxn07658 | 9(S)-HPOT ⇌ 9-Oxononanoic acid + 3,6-Nonadienal | cytosol | - | - | -
rxn07659 | O2 + Linolenate ⇌ 13(S)-HPOT | cytosol | - | - | -
(9Z,11E,14Z)-(13S)-hydroperoxyoctadeca-9,11,14-trienoate | 13(S)-HPOT ⇌ H2O + 12,13(S)-EOT | cytosol | - | - | -
rxn07660 | 13(S)-HPOT ⇌ 12-Oxo-9(Z)-dodecenoic acid + 3-Hexenal | cytosol | - | - | -
rxn07662 | 12-Oxo-9(Z)-dodecenoic acid ⇌ Traumatin | cytosol | - | - | -
rxn07677 | ATP C10H12N5O13P3 + CoA + OPC-8:0 ⇌ Diphosphate + AMP C10H12N5O7P + OPC8-CoA | cytosol | - | - | -
rxn07678 | FAD + OPC8-CoA ⇌ FADH2 + trans-2-Enoyl-OPC8-CoA | cytosol | - | - | -
rxn07679 | 3-Hydroxy-OPC8-CoA ⇌ H2O + trans-2-Enoyl-OPC8-CoA | cytosol | - | - | -
rxn07680 | NAD+ + 3-Hydroxy-OPC8-CoA ⇌ H+ + NADH + 3-Oxo-OPC8-CoA | cytosol | - | - | -
rxn07681 | Acetyl-CoA + OPC6-CoA ⇌ CoA + 3-Oxo-OPC8-CoA | cytosol | - | - | -
rxn07682 | FAD + OPC6-CoA ⇌ FADH2 + trans-2-Enoyl-OPC6-CoA | cytosol | - | - | -
rxn07683 | 3-Hydroxy-OPC6-CoA ⇌ H2O + trans-2-Enoyl-OPC6-CoA | cytosol | - | - | -
rxn07684 | NAD+ + 3-Hydroxy-OPC6-CoA ⇌ H+ + NADH + 3-Oxo-OPC6-CoA | cytosol | - | - | -
rxn07685 | Acetyl-CoA + OPC4-CoA ⇌ CoA + 3-Oxo-OPC6-CoA | cytosol | - | - | -
rxn07686 | FAD + OPC4-CoA ⇌ FADH2 + trans-2-Enoyl-OPC4-CoA | cytosol | - | - | -
rxn07687 | 3-Hydroxy-OPC4-CoA ⇌ H2O + trans-2-Enoyl-OPC4-CoA | cytosol | - | - | -
rxn07688 | NAD+ + 3-Hydroxy-OPC4-CoA ⇌ H+ + NADH + 3-Oxo-OPC4-CoA | cytosol | - | - | -
rxn07689 | Acetyl-CoA + (+)-7-Isojasmonic acid CoA ⇌ CoA + 3-Oxo-OPC4-CoA | cytosol | - | - | -
rxn07692 | H2O + (+)-7-Isojasmonic acid CoA ⇌ CoA + (+)-7-Isojasmonic acid | cytosol | - | - | -